# Metabolic pathways - Pungitius pungitius (ninespine stickleback) (part 5 of 13)
KEGG pathway ppug01100
Organism: Pungitius pungitius (ninespine stickleback) (Eukaryotes > Animals > Fishes > other Teleostei)
Genes are placed on KEGG's reference pathway by orthology. The organism may not use every step.

Dermatan sulfate degradation (module M00076, complete in this genome)
Step 1: Dermatan sulfate <=> (GalNAc)2 (GlcA)1 (LIdoA)1 (S)3. Reaction R07820. No gene is listed for this step.
Step 2: (GalNAc)2 (GlcA)1 (LIdoA)1 (S)3 <=> (GalNAc)2 (GlcA)1 (LIdoA)1 (S)2. G13041 + H2O <=> G13042 + Sulfate (R07821, EC 3.1.6.13). Catalysed by iduronate 2-sulfatase: ids.
Step 3: (GalNAc)2 (GlcA)1 (LIdoA)1 (S)2 <=> (GalNAc)2 (GlcA)1 (S)2. G13042 + H2O <=> G12336 + L-Iduronic acid (R07822, EC 3.2.1.76). Catalysed by L-iduronidase: idua.
Step 4: (GalNAc)2 (GlcA)1 (S)2 <=> (GalNAc)2 (GlcA)1 (S)1. G12336 + H2O <=> G13043 + Sulfate (R07823, EC 3.1.6.12). Catalysed by arylsulfatase B: arsb (119226902).
Step 5: (GalNAc)2 (GlcA)1 (S)1 <=> DWA-2. G13043 + H2O <=> DWA-2 + N-Acetylgalactosamine (R07824, EC 3.2.1.35). Catalysed by hyaluronoglucosaminidase: hyal2b (119194093), hyal1 (119194133), hyal2a (119194269), hyal4 (119195475), hyal6 (119195476), spam1 (119195477), si:dkey-72l14.3 (119199516), 119204549, hyal3 (119222161).

Fatty acid biosynthesis, initiation (module M00082, complete in this genome)
Step 1: Acetyl-CoA <=> Malonyl-CoA. ATP + Acetyl-CoA + HCO3- <=> ADP + Orthophosphate + Malonyl-CoA (R00742, EC 6.4.1.2). Catalysed by acetyl-CoA carboxylase / biotin carboxylase 2: acacb (119224780); acetyl-CoA carboxylase / biotin carboxylase 1: acaca (119215860).
Step 2: Malonyl-CoA <=> Malonyl-[acyl-carrier protein]. Malonyl-CoA + Acyl-carrier protein <=> CoA + Malonyl-[acyl-carrier protein] (R01626, EC 2.3.1.39, 2.3.1.85). Catalysed by [acyl-carrier-protein] S-malonyltransferase: mcat (119210375); fatty acid synthase, animal type: fasn.
Step 3: From the substrate of step 1: Acetyl-CoA <=> Acetyl-[acyl-carrier protein]. Acetyl-CoA + Acyl-carrier protein <=> CoA + Acetyl-[acyl-carrier protein] (R01624, EC 2.3.1.85). Catalysed by fatty acid synthase, animal type: fasn.
Step 4: Acetyl-[acyl-carrier protein] + Malonyl-[acyl-carrier protein] <=> Acetoacetyl-[acp]. Reaction R04355 (fasn, oxsm), as in step 1 of module M00083.

Triacylglycerol biosynthesis (module M00089, complete in this genome)
Step 1: sn-Glycerol 3-phosphate <=> 1-Acyl-sn-glycerol 3-phosphate. sn-Glycerol 3-phosphate + Acyl-CoA <=> 1-Acyl-sn-glycerol 3-phosphate + CoA (R00851, EC 2.3.1.15). Catalysed by glycerol-3-phosphate O-acyltransferase 1/2: gpam (119212886), gpat2 (119225051); glycerol-3-phosphate O-acyltransferase 3/4: 119224569, agpat9l (119225326), gpat4 (119226477).
Step 2: 1-Acyl-sn-glycerol 3-phosphate <=> Phosphatidate. Phosphatidate + CoA <=> 1-Acyl-sn-glycerol 3-phosphate + Acyl-CoA (R02241, EC 2.3.1.51). Catalysed by lysophosphatidate acyltransferase: agpat2 (119226798); lysocardiolipin and lysophospholipid acyltransferase: lclat1 (119227331); lysophospholipid acyltransferase 1/2: mboat2b (119195251), mboat1 (119197130), mboat2a (119227460); lysophosphatidic acid acyltransferase / lysophosphatidylinositol acyltransferase: agpat4 (119214155), agpat3 (119228600); lysophosphatidiate acyltransferase: agpat5 (119214086).
Step 3: Phosphatidate <=> 1,2-Diacyl-sn-glycerol. Phosphatidate + H2O <=> 1,2-Diacyl-sn-glycerol + Orthophosphate (R02239, EC 3.1.3.4). Catalysed by phospholipid phosphatase: 119209653, plpp3 (119216815), plpp2b (119217163), 119217399, ppap2d (119220078), 119224977, plpp1a (119226613), plpp2a (119228005); phosphatidate phosphatase LPIN: lpin1b (119195172), 119198787, lpin2 (119209898), lpin1a (119227982), zgc:123305 (119229434).
Step 4: 1,2-Diacyl-sn-glycerol <=> Triacylglycerol. Triacylglycerol + CoA <=> 1,2-Diacyl-sn-glycerol + Acyl-CoA (R02251, EC 2.3.1.20). Catalysed by diacylglycerol O-acyltransferase 1: 119195682, dgat1a (119219218); diacylglycerol O-acyltransferase 2: dgat2 (119215522), mogat3b (119215717).

UDP-GlcNAc biosynthesis, eukaryotes, Fru-6P => UDP-GlcNAc (module M00892, complete in this genome)
Step 1: D-Fructose 6-phosphate <=> D-Glucosamine 6-phosphate. L-Glutamine + D-Fructose 6-phosphate <=> L-Glutamate + D-Glucosamine 6-phosphate (R00768, EC 2.6.1.16). Catalysed by glutamine---fructose-6-phosphate transaminase (isomerizing): gfpt2 (119210941), 119224555.
Step 2: D-Glucosamine 6-phosphate <=> N-Acetyl-D-glucosamine 6-phosphate. Acetyl-CoA + D-Glucosamine 6-phosphate <=> CoA + N-Acetyl-D-glucosamine 6-phosphate (R02058, EC 2.3.1.4). Catalysed by glucosamine-phosphate N-acetyltransferase: gnpnat1 (119227717).
Step 3: N-Acetyl-D-glucosamine 6-phosphate <=> N-Acetyl-alpha-D-glucosamine 1-phosphate (R08193, EC 5.4.2.3). Catalysed by phosphoacetylglucosamine mutase: pgm3 (119194656).
Step 4: N-Acetyl-alpha-D-glucosamine 1-phosphate <=> UDP-N-acetyl-alpha-D-glucosamine. UTP + N-Acetyl-alpha-D-glucosamine 1-phosphate <=> Diphosphate + UDP-N-acetyl-alpha-D-glucosamine (R00416, EC 2.7.7.23). Catalysed by UDP-N-acetylglucosamine/UDP-N-acetylgalactosamine diphosphorylase: uap1 (119216556), uap1l1 (119226661).

Proline metabolism (module M00972, complete in this genome)
Step 1: L-Ornithine <=> L-Glutamate 5-semialdehyde. L-Ornithine + 2-Oxoglutarate <=> L-Glutamate 5-semialdehyde + L-Glutamate (R00667, EC 2.6.1.13). Catalysed by ornithine--oxo-acid transaminase: oat (119212517).
Step 2: L-Glutamate 5-semialdehyde <=> (S)-1-Pyrroline-5-carboxylate. L-Glutamate 5-semialdehyde <=> (S)-1-Pyrroline-5-carboxylate + H2O (R03314). Non-enzymatic.
Step 3: (S)-1-Pyrroline-5-carboxylate <=> L-Proline. L-Proline + NAD+ <=> (S)-1-Pyrroline-5-carboxylate + NADH + H+ (R01248, EC 1.5.1.2). Catalysed by pyrroline-5-carboxylate reductase: pycr3 (119217264), pycr1b (119218156), pycr1a (119220347). Alternatively: L-Proline + NADP+ <=> (S)-1-Pyrroline-5-carboxylate + NADPH + H+ (R01251, EC 1.5.1.2). Catalysed by pyrroline-5-carboxylate reductase: pycr3, pycr1b, pycr1a.
Step 4: L-Proline <=> (S)-1-Pyrroline-5-carboxylate. L-Proline + Quinone <=> (S)-1-Pyrroline-5-carboxylate + Hydroquinone (R01253, EC 1.5.5.2). Catalysed by proline dehydrogenase: prodha (119226700).

GPI-anchor remodeling (module M00983, complete in this genome)
Step 1: C22970 <=> C22971. C22970 + H2O <=> C22971 + Hexadecanoic acid (R13398, EC 3.-.-.-). Catalysed by GPI inositol-deacylase: pgap1 (119228815).
Step 2: C22971 <=> C22963. C22971 + H2O <=> C22963 + Ethanolamine phosphate (R13399, EC 3.1.-.-). Catalysed by ethanolamine phosphate phosphodiesterase: mppe1 (119208817).
Step 3: C22963 <=> C22964. C22963 + H2O <=> C22964 + Unsaturated fatty acid (R13394, EC 3.1.1.-). Catalysed by post-GPI attachment to proteins factor 3: pgap3 (119212664).
Step 4: C22964 <=> C22965. C22964 + Stearoyl-CoA <=> C22965 + CoA (R13396, EC 2.3.1.-). Catalysed by post-GPI attachment to proteins factor 2: pgap2 (119215332), 119223436.

C19-Steroid hormone biosynthesis, pregnenolone => testosterone => dihydrotestosterone (module M00976, complete in this genome)
Step 1: Pregnenolone <=> 17alpha-Hydroxypregnenolone. Reaction R03783. No gene is listed for this step.
Step 2: 17alpha-Hydroxypregnenolone <=> Dehydroepiandrosterone. Reaction R08517. No gene is listed for this step.
Step 3: Dehydroepiandrosterone <=> Androstenedione. Dehydroepiandrosterone + NAD+ <=> Androstenedione + NADH + H+ (R01837, EC 1.1.1.145, 5.3.3.1). Catalysed by 3beta-hydroxy-Delta5-steroid dehydrogenase / steroid Delta-isomerase: hsd3b1.
Step 4: Androstenedione <=> Testosterone. Testosterone + NAD+ <=> Androstenedione + NADH + H+ (R01836, EC 1.1.1.239). Catalysed by 17beta-estradiol 17-dehydrogenase / 3alpha(17beta)-hydroxysteroid dehydrogenase (NAD+) / 3-oxoacyl-[acyl-carrier protein] reductase alpha subunit: hsd17b8 (119219380). Alternatively: Testosterone + NADP+ <=> Androstenedione + NADPH + H+ (R01838, EC 1.1.1.64). Catalysed by testosterone 17beta-dehydrogenase (NADP+): hsd17b3 (119225016).
Step 5: Testosterone <=> Dihydrotestosterone. Dihydrotestosterone + NADP+ <=> Testosterone + NADPH + H+ (R02497, EC 1.3.1.22). Catalysed by 3-oxo-5-alpha-steroid 4-dehydrogenase 1: srd5a1 (119219022); 3-oxo-5-alpha-steroid 4-dehydrogenase 2: srd5a2a (119218569); 3-oxo-5-alpha-steroid 4-dehydrogenase 3 / polyprenol reductase: srd5a3 (119217210).

Serine biosynthesis, glycerate-3P => serine (module M00020, complete in this genome)
Step 1: 3-Phospho-D-glycerate <=> 3-Phosphonooxypyruvate. 3-Phospho-D-glycerate + NAD+ <=> 3-Phosphonooxypyruvate + NADH + H+ (R01513, EC 1.1.1.95). Catalysed by D-3-phosphoglycerate dehydrogenase / 2-oxoglutarate reductase: phgdh (119228392).
Step 2: 3-Phosphonooxypyruvate <=> O-Phospho-L-serine. O-Phospho-L-serine + 2-Oxoglutarate <=> 3-Phosphonooxypyruvate + L-Glutamate (R04173, EC 2.6.1.52). Catalysed by phosphoserine aminotransferase: psat1 (119225452).
Step 3: O-Phospho-L-serine <=> L-Serine. O-Phospho-L-serine + H2O <=> L-Serine + Orthophosphate (R00582, EC 3.1.3.3). Catalysed by phosphoserine phosphatase: psph (119221879).

GABA (gamma-Aminobutyrate) shunt (module M00027, complete in this genome)
Step 1: L-Glutamate <=> 4-Aminobutanoate. L-Glutamate <=> 4-Aminobutanoate + CO2 (R00261, EC 4.1.1.15). Catalysed by glutamate decarboxylase: 119209172, 119228694.
Step 2: 4-Aminobutanoate <=> Succinate semialdehyde. 4-Aminobutanoate + 2-Oxoglutarate <=> Succinate semialdehyde + L-Glutamate (R01648, EC 2.6.1.19). Catalysed by 4-aminobutyrate aminotransferase / (S)-3-amino-2-methylpropionate transaminase: abat (119220142).
Step 3: Succinate semialdehyde <=> Succinate. Succinate semialdehyde + NAD+ + H2O <=> Succinate + NADH + H+ (R00713, EC 1.2.1.24). Catalysed by succinate-semialdehyde dehydrogenase: aldh5a1 (119197655).

C10-C20 isoprenoid biosynthesis, non-plant eukaryotes (module M00367, complete in this genome)
Step 1: Dimethylallyl diphosphate + Isopentenyl diphosphate <=> Geranyl diphosphate. Dimethylallyl diphosphate + Isopentenyl diphosphate <=> Diphosphate + Geranyl diphosphate (R01658, EC 2.5.1.1). Catalysed by farnesyl diphosphate synthase: fdps (119197522); geranylgeranyl diphosphate synthase, type III: ggps1 (119214535).
Step 2: Geranyl diphosphate + Isopentenyl diphosphate <=> trans,trans-Farnesyl diphosphate. Geranyl diphosphate + Isopentenyl diphosphate <=> Diphosphate + trans,trans-Farnesyl diphosphate (R02003, EC 2.5.1.10). Catalysed by farnesyl diphosphate synthase: fdps; geranylgeranyl diphosphate synthase, type III: ggps1.
Step 3: trans,trans-Farnesyl diphosphate + Isopentenyl diphosphate <=> Geranylgeranyl diphosphate. trans,trans-Farnesyl diphosphate + Isopentenyl diphosphate <=> Diphosphate + Geranylgeranyl diphosphate (R02061, EC 2.5.1.29). Catalysed by geranylgeranyl diphosphate synthase, type III: ggps1.

Inositol phosphate metabolism, Ins(1,3,4)P3 => phytate (module M00132, complete in this genome)
Step 1: 1D-myo-Inositol 1,3,4-trisphosphate <=> 1D-myo-Inositol 1,3,4,6-tetrakisphosphate. ATP + 1D-myo-Inositol 1,3,4-trisphosphate <=> ADP + 1D-myo-Inositol 1,3,4,6-tetrakisphosphate (R03429, EC 2.7.1.159). Catalysed by inositol-1,3,4-trisphosphate 5/6-kinase / inositol-tetrakisphosphate 1-kinase: 119216237, itpk1b (119227175).
Step 2: 1D-myo-Inositol 1,3,4,6-tetrakisphosphate <=> 1D-myo-Inositol 1,3,4,5,6-pentakisphosphate. ATP + 1D-myo-Inositol 1,3,4,6-tetrakisphosphate <=> ADP + 1D-myo-Inositol 1,3,4,5,6-pentakisphosphate (R03478, EC 2.7.1.140). Catalysed by inositol-polyphosphate multikinase: ipmkb (119212786).
Step 3: 1D-myo-Inositol 1,3,4,5,6-pentakisphosphate <=> Phytic acid. Phytic acid + ADP <=> 1D-myo-Inositol 1,3,4,5,6-pentakisphosphate + ATP (R05202, EC 2.7.1.158). Catalysed by inositol-pentakisphosphate 2-kinase: ippk (119229705).

Glycosaminoglycan biosynthesis, chondroitin sulfate backbone (module M00058, complete in this genome)
Step 1: (Gal)2 (GlcA)1 (Xyl)1 (Ser)1 <=> (Gal)2 (GalNAc)1 (GlcA)1 (Xyl)1 (Ser)1. UDP-N-acetyl-D-galactosamine + G00157 <=> UDP + G00158 (R05929, EC 2.4.1.174). Catalysed by chondroitin sulfate N-acetylgalactosaminyltransferase 1/2: csgalnact2 (119214041), 119224975, csgalnact1a (119226953).
Step 2: (Gal)2 (GalNAc)1 (GlcA)1 (Xyl)1 (Ser)1 <=> (Gal)2 (GalNAc)1 (GlcA)2 (Xyl)1 (Ser)1. UDP-D-glucuronate + G00158 <=> UDP + G00159 (R05931, EC 2.4.1.226). Catalysed by chondroitin polymerizing factor: chpfa (119228598); chondroitin polymerizing factor 2: chpf2 (119198848); chondroitin sulfate synthase: chsy1 (119197083).
Step 3: (Gal)2 (GalNAc)1 (GlcA)2 (Xyl)1 (Ser)1 <=> (Gal)2 (GalNAc)2 (GlcA)2 (Xyl)1 (Ser)1. UDP-N-acetyl-D-galactosamine + G00159 <=> UDP + G00160 (R05932, EC 2.4.1.175). Catalysed by chondroitin polymerizing factor: chpfa; chondroitin sulfate synthase: chsy1.

Glycosaminoglycan biosynthesis, heparan sulfate backbone (module M00059, complete in this genome)
Step 1: (Gal)2 (GlcA)1 (Xyl)1 (Ser)1 <=> (Gal)2 (GlcA)1 (GlcNAc)1 (Xyl)1 (Ser)1. UDP-N-acetyl-D-glucosamine + G00157 <=> UDP + G00162 (R05930, EC 2.4.1.223). Catalysed by alpha-1,4-N-acetylglucosaminyltransferase EXTL2: extl2 (119203640); alpha-1,4-N-acetylglucosaminyltransferase EXTL3: extl3 (119194732).
Step 2: (Gal)2 (GlcA)1 (GlcNAc)1 (Xyl)1 (Ser)1 <=> (Gal)2 (GlcA)2 (GlcNAc)1 (Xyl)1 (Ser)1. UDP-D-glucuronate + G00162 <=> UDP + G00163 (R05935, EC 2.4.1.225). Catalysed by glucuronyl/N-acetylglucosaminyl transferase EXT1: 119195167, 119197352, ext1b (119219177), ext1c (119219200); glucuronyl/N-acetylglucosaminyl transferase EXT2: ext2 (119229335).
Step 3: (Gal)2 (GlcA)2 (GlcNAc)1 (Xyl)1 (Ser)1 <=> (Gal)2 (GlcA)2 (GlcNAc)2 (Xyl)1 (Ser)1. UDP-N-acetyl-D-glucosamine + G00163 <=> UDP + G00164 (R05936, EC 2.4.1.224). Catalysed by alpha-1,4-N-acetylglucosaminyltransferase EXTL3: extl3.

Creatine pathway (module M00047, complete in this genome)
Step 1: L-Arginine <=> Guanidinoacetate. L-Arginine + Glycine <=> L-Ornithine + Guanidinoacetate (R00565, EC 2.1.4.1). Catalysed by glycine amidinotransferase: gatm (119225866).
Step 2: Guanidinoacetate <=> Creatine. S-Adenosyl-L-methionine + Guanidinoacetate <=> S-Adenosyl-L-homocysteine + Creatine (R01883, EC 2.1.1.2). Catalysed by guanidinoacetate N-methyltransferase: gamt (119216832).
Step 3: Creatine <=> Phosphocreatine. ATP + Creatine <=> ADP + Phosphocreatine (R01881, EC 2.7.3.2). Catalysed by creatine kinase: ckbb (119194705), 119196373, 119225682, ckmt2a (119226393), ckba (119227844); creatine kinase M-type: ckma (119215190), ckmb (119215752), zgc:172076 (119217638).
Step 4: Phosphocreatine <=> Creatinine. Phosphocreatine <=> Creatinine + Orthophosphate (R07420). Non-enzymatic.

Proline biosynthesis, glutamate => proline (module M00015, complete in this genome)
Step 1: L-Glutamate <=> L-Glutamyl 5-phosphate. ATP + L-Glutamate <=> ADP + L-Glutamyl 5-phosphate (R00239, EC 2.7.2.11). Catalysed by delta-1-pyrroline-5-carboxylate synthetase: aldh18a1 (119213008), 119214436.
Step 2: L-Glutamyl 5-phosphate <=> L-Glutamate 5-semialdehyde. L-Glutamate 5-semialdehyde + Orthophosphate + NADP+ <=> L-Glutamyl 5-phosphate + NADPH + H+ (R03313, EC 1.2.1.41). Catalysed by delta-1-pyrroline-5-carboxylate synthetase: aldh18a1, 119214436.
Step 3: L-Glutamate 5-semialdehyde <=> (S)-1-Pyrroline-5-carboxylate. L-Glutamate 5-semialdehyde <=> (S)-1-Pyrroline-5-carboxylate + H2O (R03314). Non-enzymatic.
Step 4: (S)-1-Pyrroline-5-carboxylate <=> L-Proline. Reaction R01251 (pycr3, pycr1b, pycr1a), as in step 3 of module M00972.

Acylglycerol degradation (module M00098, complete in this genome)
Step 1: Triacylglycerol <=> 1,2-Diacyl-sn-glycerol. Triacylglycerol + H2O <=> 1,2-Diacyl-sn-glycerol + Fatty acid (R02250, EC 3.1.1.3). Catalysed by bile salt-stimulated lipase: cel.2 (119226245); patatin-like phospholipase domain-containing protein 3: pnpla3 (119211004); patatin-like phospholipase domain-containing protein 2: pnpla2 (119195725), 119196411, pnpla1 (119223144); hepatic triacylglycerol lipase: lipca (119228388); endothelial lipase: lipg (119225395).
Step 2: 1,2-Diacyl-sn-glycerol <=> 1-Acylglycerol. 1,2-Diacyl-sn-glycerol + H2O <=> 1-Acylglycerol + Fatty acid (R02687, EC 3.1.1.3). Catalysed by bile salt-stimulated lipase: cel.2; patatin-like phospholipase domain-containing protein 3: pnpla3; patatin-like phospholipase domain-containing protein 2: pnpla2, 119196411, pnpla1; hepatic triacylglycerol lipase: lipca; endothelial lipase: lipg.
Step 3: 1-Acylglycerol <=> Glycerol. 1-Acylglycerol + H2O <=> Glycerol + Fatty acid (R01351, EC 3.1.1.23). Catalysed by acylglycerol lipase: 119200253, mgll (119222151); abhydrolase domain-containing protein 16A: abhd16a (119197230).

Propanoyl-CoA metabolism, propanoyl-CoA => succinyl-CoA (module M00741, complete in this genome)
Step 1: Propanoyl-CoA <=> (S)-Methylmalonyl-CoA. ATP + Propanoyl-CoA + HCO3- <=> ADP + Orthophosphate + (S)-Methylmalonyl-CoA (R01859, EC 6.4.1.3). Catalysed by propionyl-CoA carboxylase alpha subunit: pcca (119213997); propionyl-CoA carboxylase beta subunit: pccb (119227464).
Step 2: (S)-Methylmalonyl-CoA <=> (R)-Methylmalonyl-CoA. (R)-Methylmalonyl-CoA <=> (S)-Methylmalonyl-CoA (R02765, EC 5.1.99.1). Catalysed by methylmalonyl-CoA/ethylmalonyl-CoA epimerase: mcee (119227358).
Step 3: (R)-Methylmalonyl-CoA <=> Succinyl-CoA (R00833, EC 5.4.99.2). Catalysed by methylmalonyl-CoA mutase: mmut (119194986).

UDP-Glc biosynthesis, Glc => UDP-Glc (module M00549, complete in this genome)
Step 1: alpha-D-Glucose <=> alpha-D-Glucose 6-phosphate. Reaction R01786 (119215861, 119217882, hk2, hk1, 119226591, gck), as in step 1 of module M00001.
Step 2: alpha-D-Glucose 6-phosphate <=> D-Glucose 1-phosphate. D-Glucose 1-phosphate <=> alpha-D-Glucose 6-phosphate (R00959, EC 5.4.2.2). Catalysed by phosphoglucomutase: 119203260, pgm1 (119217077); phosphoglucomutase / phosphopentomutase: pgm2 (119217813).
Step 3: D-Glucose 1-phosphate <=> UDP-glucose. UTP + D-Glucose 1-phosphate <=> Diphosphate + UDP-glucose (R00289, EC 2.7.7.9). Catalysed by UTP--glucose-1-phosphate uridylyltransferase: ugp2b (119213856), 119217933.

Betaine biosynthesis, choline => betaine (module M00555, complete in this genome)
Step 1: Choline <=> Betaine aldehyde. Choline + Acceptor <=> Betaine aldehyde + Reduced acceptor (R01025, EC 1.1.99.1). Catalysed by choline dehydrogenase: chdh (119222221).
Step 2: Betaine aldehyde <=> Betaine. Betaine aldehyde + NAD+ + H2O <=> Betaine + NADH + 2 H+ (R02565, EC 1.2.1.8). Catalysed by aldehyde dehydrogenase family 7 member A1: aldh7a1. Alternatively: Betaine aldehyde + NADP+ + H2O <=> Betaine + NADPH + 2 H+ (R02566, EC 1.2.1.8). Catalysed by aldehyde dehydrogenase family 7 member A1: aldh7a1.

Glycosphingolipid biosynthesis, ganglio series, LacCer => GT3 (module M00069, complete in this genome)
Step 1: Lactosylceramide <=> GM3. CMP-N-acetylneuraminate + Lactosylceramide <=> CMP + GM3 (R05937, EC 2.4.3.9). Catalysed by lactosylceramide alpha-2,3-sialyltransferase (sialyltransferase 9): st3gal5 (119210590).
Step 2: GM3 <=> GD3. CMP-N-acetylneuraminate + GM3 <=> CMP + GD3 (R05940, EC 2.4.3.8). Catalysed by alpha-N-acetylneuraminate alpha-2,8-sialyltransferase (sialyltransferase 8A): st8sia1 (119211090).
Step 3: GD3 <=> GT3. CMP-N-acetylneuraminate + GD3 <=> CMP + GT3 (R05947, EC 2.4.3.8). Catalysed by alpha-N-acetyl-neuraminate alpha-2,8-sialyltransferase (sialyltransferase 8E): st8sia5 (119226218); alpha-N-acetylneuraminate alpha-2,8-sialyltransferase (sialyltransferase 8A): st8sia1.

Phosphatidylcholine (PC) biosynthesis, choline => PC (module M00090, complete in this genome)
Step 1: Choline <=> Choline phosphate. ATP + Choline <=> ADP + Choline phosphate (R01021, EC 2.7.1.32). Catalysed by choline/ethanolamine kinase: chkb (119195973), chka (119196716).
Step 2: Choline phosphate <=> CDP-choline. CTP + Choline phosphate <=> Diphosphate + CDP-choline (R01890, EC 2.7.7.15). Catalysed by choline-phosphate cytidylyltransferase: pcyt1ba (119198643), pcyt1aa (119209817), 119215774.
Step 3: CDP-choline <=> Phosphatidylcholine. CDP-choline + 1,2-Diacyl-sn-glycerol <=> CMP + Phosphatidylcholine (R01321, EC 2.7.8.2). Catalysed by diacylglycerol cholinephosphotransferase: chpt1 (119210373); choline/ethanolamine phosphotransferase: cept1b (119193875).

Phosphatidylcholine (PC) biosynthesis, PE => PC (module M00091, complete in this genome)
Step 1: Phosphatidylethanolamine <=> Phosphatidyl-N-methylethanolamine. S-Adenosyl-L-methionine + Phosphatidylethanolamine <=> S-Adenosyl-L-homocysteine + Phosphatidyl-N-methylethanolamine (R02056, EC 2.1.1.17). Catalysed by phosphatidylethanolamine/phosphatidyl-N-methylethanolamine N-methyltransferase: pemt (119213093).
Step 2: Phosphatidyl-N-methylethanolamine <=> Phosphatidyl-N-dimethylethanolamine. S-Adenosyl-L-methionine + Phosphatidyl-N-methylethanolamine <=> S-Adenosyl-L-homocysteine + Phosphatidyl-N-dimethylethanolamine (R03424, EC 2.1.1.71). Catalysed by phosphatidylethanolamine/phosphatidyl-N-methylethanolamine N-methyltransferase: pemt.
Step 3: Phosphatidyl-N-dimethylethanolamine <=> Phosphatidylcholine. S-Adenosyl-L-methionine + Phosphatidyl-N-dimethylethanolamine <=> S-Adenosyl-L-homocysteine + Phosphatidylcholine (R01320, EC 2.1.1.71). Catalysed by phosphatidylethanolamine/phosphatidyl-N-methylethanolamine N-methyltransferase: pemt.

Phosphatidylethanolamine (PE) biosynthesis, ethanolamine => PE (module M00092, complete in this genome)
Step 1: Ethanolamine <=> Ethanolamine phosphate. ATP + Ethanolamine <=> ADP + Ethanolamine phosphate (R01468, EC 2.7.1.82). Catalysed by ethanolamine kinase: zgc:113516 (119196191), etnk1 (119211372), etnk2 (119229613); choline/ethanolamine kinase: chkb, chka.
Step 2: Ethanolamine phosphate <=> CDP-ethanolamine. CTP + Ethanolamine phosphate <=> Diphosphate + CDP-ethanolamine (R02038, EC 2.7.7.14). Catalysed by ethanolamine-phosphate cytidylyltransferase: pcyt2 (119218366), 119220400.
Step 3: CDP-ethanolamine <=> Phosphatidylethanolamine. CDP-ethanolamine + 1,2-Diacyl-sn-glycerol <=> CMP + Phosphatidylethanolamine (R02057, EC 2.7.8.1). Catalysed by ethanolaminephosphotransferase: selenoi (119195411); choline/ethanolamine phosphotransferase: cept1b.

Glycogen biosynthesis, glucose-1P => glycogen/starch (module M00854, complete in this genome)
Step 1: D-Glucose 1-phosphate <=> UDP-glucose. Reaction R00289 (ugp2b, 119217933), as in step 3 of module M00549.
Step 2: UDP-glucose <=> Amylose. UDP-glucose + Amylose <=> UDP + Amylose (R00292, EC 2.4.1.11). Catalysed by glycogen synthase: gys1 (119220132); glycogenin: 119198287, gyg2 (119217420), gyg1a (119227329).
Step 3: From the substrate of step 1: D-Glucose 1-phosphate <=> ADP-glucose. Reaction R00948. No gene is listed for this step.
Step 4: ADP-glucose <=> Amylose. Reaction R02421. No gene is listed for this step.
Step 5: Amylose <=> Starch (R02110, EC 2.4.1.18). Catalysed by 1,4-alpha-glucan branching enzyme: gbe1b (119214246).

Lipoic acid biosynthesis, animals and bacteria, octanoyl-ACP => dihydrolipoyl-H => dihydrolipoyl-E2 (module M00883, complete in this genome)
Step 1: Octanoyl-[acp] <=> [Glycine cleavage system H]-N6-octanoyl-L-lysine. Octanoyl-[acp] + Glycine cleavage system H <=> [Glycine cleavage system H]-N6-octanoyl-L-lysine + Acyl-carrier protein (R12428, EC 2.3.1.181). Catalysed by lipoyl(octanoyl) transferase 2: lipt2 (119219276).
Step 2: [Glycine cleavage system H]-N6-octanoyl-L-lysine <=> Dihydrolipoylprotein. [Glycine cleavage system H]-N6-octanoyl-L-lysine + [Fe-S] cluster scaffold protein carrying a [4Fe-4S]2+ cluster + 2 S-Adenosyl-L-methionine + 2 Reduced [2Fe-2S] ferredoxin + 8 H+ <=> Dihydrolipoylprotein + [Fe-S] cluster scaffold protein + 2 Hydrogen sulfide + 4 Fe2+ + 2 L-Methionine + 2 5'-Deoxyadenosine + 2 Oxidized [2Fe-2S] ferredoxin (R12424, EC 2.8.1.8). Catalysed by lipoyl synthase: lias (119217823).
Step 3: Dihydrolipoylprotein <=> Enzyme N6-(dihydrolipoyl)lysine. Dihydrolipoylprotein + Lipoyl-carrier protein E2 <=> Glycine cleavage system H + Enzyme N6-(dihydrolipoyl)lysine (R12432, EC 2.3.1.204). Catalysed by lipoyltransferase 1: lipt1 (119220718).

Betaine metabolism, animals, betaine => glycine (module M00974, complete in this genome)
Step 1: Betaine <=> N,N-Dimethylglycine. Betaine + L-Homocysteine <=> N,N-Dimethylglycine + L-Methionine (R02821, EC 2.1.1.5). Catalysed by betaine-homocysteine S-methyltransferase: 119224706, 119224707, 119225361, 119225362, bhmt (119226903).
Step 2: N,N-Dimethylglycine <=> Sarcosine. N,N-Dimethylglycine + Tetrahydrofolate + Electron-transferring flavoprotein <=> Sarcosine + 5,10-Methylenetetrahydrofolate + Reduced electron-transferring flavoprotein (R01565, EC 1.5.8.4). Catalysed by dimethylglycine dehydrogenase: dmgdh (119226901).
Step 3: Sarcosine <=> Glycine. Sarcosine + Tetrahydrofolate + Electron-transferring flavoprotein <=> Glycine + 5,10-Methylenetetrahydrofolate + Reduced electron-transferring flavoprotein (R00611, EC 1.5.8.3). Catalysed by sarcosine dehydrogenase: sardh (119226499).

GDP-Man biosynthesis, Man => GDP-Man (module M01015, complete in this genome)
Step 1: D-Mannose <=> D-Mannose 6-phosphate. ATP + D-Mannose <=> ADP + D-Mannose 6-phosphate (R01326, EC 2.7.1.1). Catalysed by hexokinase: 119215861, 119217882, hk2, hk1, 119226591.
Step 2: D-Mannose 6-phosphate <=> D-Mannose 1-phosphate (R01818, EC 5.4.2.8). Catalysed by phosphomannomutase: pmm2 (119218398), pmm1 (119220656).
Step 3: D-Mannose 1-phosphate <=> GDP-mannose. GTP + D-Mannose 1-phosphate <=> Diphosphate + GDP-mannose (R00885, EC 2.7.7.13). Catalysed by mannose-1-phosphate guanylyltransferase: gmppaa (119229078), gmppb (119230117).

GABA biosynthesis, eukaryotes, putrescine => GABA (module M00135, complete in this genome)
Step 1: Putrescine <=> N-Acetylputrescine. Reaction R01156. No gene is listed for this step.
Step 2: N-Acetylputrescine <=> N4-Acetylaminobutanal. N-Acetylputrescine + H2O + Oxygen <=> N4-Acetylaminobutanal + Ammonia + Hydrogen peroxide (R04025, EC 1.4.3.4). Catalysed by monoamine oxidase: si:ch211-127i16.2 (119226222), mao (119229068).
Step 3: N4-Acetylaminobutanal <=> 4-Acetamidobutanoate. N4-Acetylaminobutanal + NAD+ + H2O <=> 4-Acetamidobutanoate + NADH + H+ (R05050, EC 1.2.1.3). Catalysed by aldehyde dehydrogenase (NAD+): 119197682, aldh3a2b (119215523), 119218555, aldh16a1 (119220989), 119221571; aldehyde dehydrogenase family 9 member A1: aldh9a1b (119209085), aldh9a1a.1 (119216616); aldehyde dehydrogenase family 7 member A1: aldh7a1.
Step 4: 4-Acetamidobutanoate <=> 4-Aminobutanoate. Reaction R01987. No gene is listed for this step.

Lactosylceramide biosynthesis (module M00066, complete in this genome)
Step 1: N-Acylsphingosine <=> Glucosylceramide. UDP-glucose + N-Acylsphingosine <=> UDP + Glucosylceramide (R01497, EC 2.4.1.80). Catalysed by ceramide glucosyltransferase: ugcg (119226207).
Step 2: Glucosylceramide <=> Lactosylceramide. Glucosylceramide + UDP-alpha-D-galactose <=> Lactosylceramide + UDP (R03354, EC 2.4.1.274). Catalysed by beta-1,4-galactosyltransferase 6: b4galt6 (119216244); beta-1,4-galactosyltransferase 5: b4galt5 (119222091).

Glutathione biosynthesis, glutamate => glutathione (module M00118, complete in this genome)
Step 1: L-Glutamate <=> gamma-L-Glutamyl-L-cysteine. ATP + L-Glutamate + L-Cysteine <=> ADP + Orthophosphate + gamma-L-Glutamyl-L-cysteine (R00894, EC 6.3.2.2). Catalysed by glutamate---cysteine ligase catalytic subunit: gclc (119214075); glutamate---cysteine ligase regulatory subunit: gclm (119217116).
Step 2: gamma-L-Glutamyl-L-cysteine <=> Glutathione. ATP + gamma-L-Glutamyl-L-cysteine + Glycine <=> ADP + Orthophosphate + Glutathione (R00497, EC 6.3.2.3). Catalysed by glutathione synthase: gss (119223306).

Cholecalciferol biosynthesis (module M00103, complete in this genome)
Step 1: 7-Dehydrocholesterol <=> Vitamin D3. 7-Dehydrocholesterol + hn <=> Vitamin D3 (R03311). Non-enzymatic.
Step 2: Vitamin D3 <=> Calcidiol. Calcidiol + [Oxidized NADPH---hemoprotein reductase] + H2O <=> Vitamin D3 + [Reduced NADPH---hemoprotein reductase] + Oxygen (R03611, EC 1.14.14.24). Catalysed by vitamin D 25-hydroxylase: cyp2r1 (119226474).
Step 3: Calcidiol <=> Calcitriol. Calcidiol + 2 Reduced adrenal ferredoxin + 2 H+ + Oxygen <=> Calcitriol + Oxidized adrenal ferredoxin + H2O (R03610, EC 1.14.15.18). Catalysed by calcidiol 1-monooxygenase (25-hydroxyvitamin D3 1alpha-hydroxylase): cyp27b1 (119194159).

Sphingosine degradation (module M00100, complete in this genome)
Step 1: Sphingosine <=> Sphingosine 1-phosphate. Sphingosine + ATP <=> Sphingosine 1-phosphate + ADP (R01926, EC 2.7.1.91). Catalysed by sphingosine kinase: sphk2 (119196948).
Step 2: Sphingosine 1-phosphate <=> Ethanolamine phosphate. Sphingosine 1-phosphate <=> Ethanolamine phosphate + Hexadecenal (R06516, EC 4.1.2.27). Catalysed by sphinganine-1-phosphate aldolase: sgpl1 (119214035).

Glycosphingolipid biosynthesis, lacto-series, LacCer => Lc4Cer (module M00070, complete in this genome)
Step 1: Lactosylceramide <=> Lc3Cer. UDP-N-acetyl-D-glucosamine + Lactosylceramide <=> UDP + Lc3Cer (R05971, EC 2.4.1.206). Catalysed by beta-1,3-N-acetylglucosaminyltransferase 5: b3gnt5b (119208572), 119216469.
Step 2: Lc3Cer <=> Lc4Cer. UDP-D-galactose + Lc3Cer <=> UDP + Lc4Cer (R06006, EC 2.4.1.86). Catalysed by beta-1,3-galactosyltransferase 1: 119213069, b3galt1b (119229351); beta-1,3-galactosyltransferase 2: 119218326, 119218651.

Glycogen degradation, glycogen => glucose-6P (module M00855, complete in this genome)
Step 1: Starch <=> D-Glucose 1-phosphate. Starch + Orthophosphate <=> Amylose + D-Glucose 1-phosphate (R02111, EC 2.4.1.1). Catalysed by glycogen phosphorylase: pygmb (119222341), pygl (119227440); glycogen debranching enzyme: agla (119209110).
Step 2: D-Glucose 1-phosphate <=> D-Glucose 6-phosphate (R08639, EC 5.4.2.2). Catalysed by phosphoglucomutase: 119203260, pgm1.

GDP-L-Fuc biosynthesis, L-Fuc => GDP-L-Fuc (module M01001, complete in this genome)
Step 1: L-Fucose <=> L-Fucose 1-phosphate. ATP + L-Fucose <=> ADP + L-Fucose 1-phosphate (R03161, EC 2.7.1.52). Catalysed by fucokinase: 119195810.
Step 2: L-Fucose 1-phosphate <=> GDP-L-fucose. GTP + L-Fucose 1-phosphate <=> Diphosphate + GDP-L-fucose (R01951, EC 2.7.7.30). Catalysed by fucose-1-phosphate guanylyltransferase: fpgt (119216720).

Bile acid biosynthesis, cholesterol => cholate/chenodeoxycholate (module M00104, partly present)
Step 1: Cholesterol <=> 7alpha-Hydroxycholesterol. Cholesterol + Oxygen + [Reduced NADPH---hemoprotein reductase] <=> 7alpha-Hydroxycholesterol + [Oxidized NADPH---hemoprotein reductase] + H2O (R01463, EC 1.14.14.23). Catalysed by cholesterol 7alpha-monooxygenase: cyp7a1 (119209795).
Step 2: 7alpha-Hydroxycholesterol <=> 7alpha-Hydroxycholest-4-en-3-one. 7alpha-Hydroxycholesterol + NAD+ <=> 7alpha-Hydroxycholest-4-en-3-one + NADH + H+ (R04263, EC 1.1.1.181). Catalysed by cholest-5-ene-3beta,7alpha-diol 3beta-dehydrogenase: hsd3b7 (119220852).
Step 3: 7alpha-Hydroxycholest-4-en-3-one <=> 4-Cholesten-7alpha,12alpha-diol-3-one. 7alpha-Hydroxycholest-4-en-3-one + [Reduced NADPH---hemoprotein reductase] + Oxygen <=> 4-Cholesten-7alpha,12alpha-diol-3-one + [Oxidized NADPH---hemoprotein reductase] + H2O (R04826, EC 1.14.14.139). Catalysed by sterol 12-alpha-hydroxylase: 119206272.
Step 4: 4-Cholesten-7alpha,12alpha-diol-3-one <=> 7alpha,12alpha-Dihydroxy-5beta-cholestan-3-one. 7alpha,12alpha-Dihydroxy-5beta-cholestan-3-one + NADP+ <=> 4-Cholesten-7alpha,12alpha-diol-3-one + NADPH + H+ (R04823, EC 1.3.1.3). Catalysed by 3-oxo-5-beta-steroid 4-dehydrogenase: 119196682.
Step 5: 7alpha,12alpha-Dihydroxy-5beta-cholestan-3-one <=> 3alpha,7alpha,12alpha-Trihydroxy-5beta-cholestane. Reaction R04824 or R04825. No gene is listed for this step.
Step 6: 3alpha,7alpha,12alpha-Trihydroxy-5beta-cholestane <=> 3alpha,7alpha,12alpha,26-Tetrahydroxy-5beta-cholestane. Reaction R04807. No gene is listed for this step.
Step 7: 3alpha,7alpha,12alpha,26-Tetrahydroxy-5beta-cholestane <=> 3alpha,7alpha,12alpha-Trihydroxy-5beta-cholestan-26-al. Reaction R08759. No gene is listed for this step.
Step 8: 3alpha,7alpha,12alpha-Trihydroxy-5beta-cholestan-26-al <=> 3alpha,7alpha,12alpha-Trihydroxy-5beta-cholestanoate. Reaction R08761. No gene is listed for this step.
